# Metabolic pathways - Cupriavidus nantongensis (part 1 of 9)
KEGG pathway cnan01100
Organism: Cupriavidus nantongensis (Prokaryotes > Bacteria > Betaproteobacteria > Cupriavidus)
The steps and any description are KEGG's general ones. This genome's genes are matched to them by orthology.
Class: Pathway map

Fatty acid biosynthesis, elongation (module M00083, complete in this genome):
1. Acetyl-[acyl-carrier protein] + Malonyl-[acyl-carrier protein] <=> Acetoacetyl-[acp]. Acetyl-[acyl-carrier protein] + Malonyl-[acyl-carrier protein] <=> Acetoacetyl-[acp] + CO2 + Acyl-carrier protein (R04355, EC 2.3.1.179, 2.3.1.41). Catalysed by 3-oxoacyl-[acyl-carrier-protein] synthase I: A2G96_25195; 3-oxoacyl-[acyl-carrier-protein] synthase II: A2G96_16055.
2. Acetoacetyl-[acp] <=> (3R)-3-Hydroxybutanoyl-[acyl-carrier protein]. (3R)-3-Hydroxybutanoyl-[acyl-carrier protein] + NADP+ <=> Acetoacetyl-[acp] + NADPH + H+ (R04533, EC 1.1.1.100). Catalysed by 3-oxoacyl-[acyl-carrier protein] reductase: fabG (A2G96_04845), A2G96_05410, A2G96_11530, A2G96_13795, fabG (A2G96_16065), A2G96_16625, A2G96_19670, A2G96_23370, fabG (A2G96_30825).
3. (3R)-3-Hydroxybutanoyl-[acyl-carrier protein] <=> But-2-enoyl-[acyl-carrier protein]. (3R)-3-Hydroxybutanoyl-[acyl-carrier protein] <=> But-2-enoyl-[acyl-carrier protein] + H2O (R04428, EC 4.2.1.59). Catalysed by 3-hydroxyacyl-[acyl-carrier-protein] dehydratase: fabZ (A2G96_13905).
4. But-2-enoyl-[acyl-carrier protein] <=> Butyryl-[acp]. Butyryl-[acp] + NAD+ <=> But-2-enoyl-[acyl-carrier protein] + NADH + H+ (R04429, EC 1.3.1.9). Catalysed by enoyl-[acyl-carrier protein] reductase I: A2G96_15515. Alternatively: Butyryl-[acp] + NADP+ <=> But-2-enoyl-[acyl-carrier protein] + NADPH + H+ (R04430, EC 1.3.1.10). Catalysed by enoyl-[acyl-carrier protein] reductase I: A2G96_15515.
5. Butyryl-[acp] + Malonyl-[acyl-carrier protein] <=> 3-Oxohexanoyl-[acp]. Butyryl-[acp] + Malonyl-[acyl-carrier protein] <=> 3-Oxohexanoyl-[acp] + CO2 + Acyl-carrier protein (R04952, EC 2.3.1.179, 2.3.1.41). Catalysed by 3-oxoacyl-[acyl-carrier-protein] synthase I: A2G96_25195; 3-oxoacyl-[acyl-carrier-protein] synthase II: A2G96_16055.
6. 3-Oxohexanoyl-[acp] <=> (3R)-3-Hydroxyhexanoyl-[acyl-carrier protein]. (3R)-3-Hydroxyhexanoyl-[acyl-carrier protein] + NADP+ <=> 3-Oxohexanoyl-[acp] + NADPH + H+ (R04953, EC 1.1.1.100). Catalysed by 3-oxoacyl-[acyl-carrier protein] reductase: fabG, A2G96_05410, A2G96_11530, A2G96_13795, A2G96_16625, A2G96_19670, A2G96_23370.
7. (3R)-3-Hydroxyhexanoyl-[acyl-carrier protein] <=> trans-Hex-2-enoyl-[acp]. (3R)-3-Hydroxyhexanoyl-[acyl-carrier protein] <=> trans-Hex-2-enoyl-[acp] + H2O (R04954, EC 4.2.1.59). Catalysed by 3-hydroxyacyl-[acyl-carrier-protein] dehydratase: fabZ.
8. trans-Hex-2-enoyl-[acp] <=> Hexanoyl-[acp]. Hexanoyl-[acp] + NAD+ <=> trans-Hex-2-enoyl-[acp] + NADH + H+ (R04955, EC 1.3.1.9). Catalysed by enoyl-[acyl-carrier protein] reductase I: A2G96_15515. Alternatively: Hexanoyl-[acp] + NADP+ <=> trans-Hex-2-enoyl-[acp] + NADPH + H+ (R04956, EC 1.3.1.10). Catalysed by enoyl-[acyl-carrier protein] reductase I: A2G96_15515.
9. Hexanoyl-[acp] + Malonyl-[acyl-carrier protein] <=> 3-Oxooctanoyl-[acp]. Hexanoyl-[acp] + Malonyl-[acyl-carrier protein] <=> 3-Oxooctanoyl-[acp] + CO2 + Acyl-carrier protein (R04957, EC 2.3.1.179, 2.3.1.41). Catalysed by 3-oxoacyl-[acyl-carrier-protein] synthase I: A2G96_25195; 3-oxoacyl-[acyl-carrier-protein] synthase II: A2G96_16055.
10. 3-Oxooctanoyl-[acp] <=> (3R)-3-Hydroxyoctanoyl-[acyl-carrier protein]. (3R)-3-Hydroxyoctanoyl-[acyl-carrier protein] + NADP+ <=> 3-Oxooctanoyl-[acp] + NADPH + H+ (R04536, EC 1.1.1.100). Catalysed by 3-oxoacyl-[acyl-carrier protein] reductase: fabG, A2G96_05410, A2G96_11530, A2G96_13795, A2G96_16625, A2G96_19670, A2G96_23370.
11. (3R)-3-Hydroxyoctanoyl-[acyl-carrier protein] <=> trans-Oct-2-enoyl-[acp]. (3R)-3-Hydroxyoctanoyl-[acyl-carrier protein] <=> trans-Oct-2-enoyl-[acp] + H2O (R04537, EC 4.2.1.59). Catalysed by 3-hydroxyacyl-[acyl-carrier-protein] dehydratase: fabZ.
12. trans-Oct-2-enoyl-[acp] <=> Octanoyl-[acp]. Octanoyl-[acp] + NAD+ <=> trans-Oct-2-enoyl-[acp] + NADH + H+ (R04958, EC 1.3.1.9). Catalysed by enoyl-[acyl-carrier protein] reductase I: A2G96_15515. Alternatively: Octanoyl-[acp] + NADP+ <=> trans-Oct-2-enoyl-[acp] + NADPH + H+ (R04959, EC 1.3.1.10). Catalysed by enoyl-[acyl-carrier protein] reductase I: A2G96_15515.
13. Octanoyl-[acp] + Malonyl-[acyl-carrier protein] <=> 3-Oxodecanoyl-[acp]. Octanoyl-[acp] + Malonyl-[acyl-carrier protein] <=> 3-Oxodecanoyl-[acp] + CO2 + Acyl-carrier protein (R04960, EC 2.3.1.179, 2.3.1.41). Catalysed by 3-oxoacyl-[acyl-carrier-protein] synthase I: A2G96_25195; 3-oxoacyl-[acyl-carrier-protein] synthase II: A2G96_16055.
14. 3-Oxodecanoyl-[acp] <=> (3R)-3-Hydroxydecanoyl-[acyl-carrier protein]. (3R)-3-Hydroxydecanoyl-[acyl-carrier protein] + NADP+ <=> 3-Oxodecanoyl-[acp] + NADPH (R04534, EC 1.1.1.100). Catalysed by 3-oxoacyl-[acyl-carrier protein] reductase: fabG, A2G96_05410, A2G96_11530, A2G96_13795, A2G96_16625, A2G96_19670, A2G96_23370.
15. (3R)-3-Hydroxydecanoyl-[acyl-carrier protein] <=> trans-Dec-2-enoyl-[acp]. (3R)-3-Hydroxydecanoyl-[acyl-carrier protein] <=> trans-Dec-2-enoyl-[acp] + H2O (R04535, EC 4.2.1.59). Catalysed by 3-hydroxyacyl-[acyl-carrier-protein] dehydratase: fabZ.
16. trans-Dec-2-enoyl-[acp] <=> Decanoyl-[acp]. Decanoyl-[acp] + NAD+ <=> trans-Dec-2-enoyl-[acp] + NADH + H+ (R04961, EC 1.3.1.9). Catalysed by enoyl-[acyl-carrier protein] reductase I: A2G96_15515. Alternatively: Decanoyl-[acp] + NADP+ <=> trans-Dec-2-enoyl-[acp] + NADPH + H+ (R04962, EC 1.3.1.10). Catalysed by enoyl-[acyl-carrier protein] reductase I: A2G96_15515.
17. Decanoyl-[acp] + Malonyl-[acyl-carrier protein] <=> 3-Oxododecanoyl-[acp]. Decanoyl-[acp] + Malonyl-[acyl-carrier protein] <=> 3-Oxododecanoyl-[acp] + CO2 + Acyl-carrier protein (R04963, EC 2.3.1.179, 2.3.1.41). Catalysed by 3-oxoacyl-[acyl-carrier-protein] synthase I: A2G96_25195; 3-oxoacyl-[acyl-carrier-protein] synthase II: A2G96_16055.
18. 3-Oxododecanoyl-[acp] <=> (3R)-3-Hydroxydodecanoyl-[acyl-carrier protein]. (3R)-3-Hydroxydodecanoyl-[acyl-carrier protein] + NADP+ <=> 3-Oxododecanoyl-[acp] + NADPH + H+ (R04964, EC 1.1.1.100). Catalysed by 3-oxoacyl-[acyl-carrier protein] reductase: fabG, A2G96_05410, A2G96_11530, A2G96_13795, A2G96_16625, A2G96_19670, A2G96_23370.
19. (3R)-3-Hydroxydodecanoyl-[acyl-carrier protein] <=> trans-Dodec-2-enoyl-[acp]. (3R)-3-Hydroxydodecanoyl-[acyl-carrier protein] <=> trans-Dodec-2-enoyl-[acp] + H2O (R04965, EC 4.2.1.59). Catalysed by 3-hydroxyacyl-[acyl-carrier-protein] dehydratase: fabZ.
20. trans-Dodec-2-enoyl-[acp] <=> Dodecanoyl-[acyl-carrier protein]. Dodecanoyl-[acyl-carrier protein] + NAD+ <=> trans-Dodec-2-enoyl-[acp] + NADH + H+ (R04724, EC 1.3.1.9). Catalysed by enoyl-[acyl-carrier protein] reductase I: A2G96_15515. Alternatively: Dodecanoyl-[acyl-carrier protein] + NADP+ <=> trans-Dodec-2-enoyl-[acp] + NADPH + H+ (R04725, EC 1.3.1.10). Catalysed by enoyl-[acyl-carrier protein] reductase I: A2G96_15515.
21. Dodecanoyl-[acyl-carrier protein] + Malonyl-[acyl-carrier protein] <=> 3-Oxotetradecanoyl-[acp]. Dodecanoyl-[acyl-carrier protein] + Malonyl-[acyl-carrier protein] <=> 3-Oxotetradecanoyl-[acp] + CO2 + Acyl-carrier protein (R04726, EC 2.3.1.179, 2.3.1.41). Catalysed by 3-oxoacyl-[acyl-carrier-protein] synthase I: A2G96_25195; 3-oxoacyl-[acyl-carrier-protein] synthase II: A2G96_16055.
22. 3-Oxotetradecanoyl-[acp] <=> (3R)-3-Hydroxytetradecanoyl-[acyl-carrier protein]. (3R)-3-Hydroxytetradecanoyl-[acyl-carrier protein] + NADP+ <=> 3-Oxotetradecanoyl-[acp] + NADPH + H+ (R04566, EC 1.1.1.100). Catalysed by 3-oxoacyl-[acyl-carrier protein] reductase: fabG, A2G96_05410, A2G96_11530, A2G96_13795, A2G96_16625, A2G96_19670, A2G96_23370.
23. (3R)-3-Hydroxytetradecanoyl-[acyl-carrier protein] <=> trans-Tetradec-2-enoyl-[acp]. (3R)-3-Hydroxytetradecanoyl-[acyl-carrier protein] <=> trans-Tetradec-2-enoyl-[acp] + H2O (R04568, EC 4.2.1.59). Catalysed by 3-hydroxyacyl-[acyl-carrier-protein] dehydratase: fabZ.
24. trans-Tetradec-2-enoyl-[acp] <=> Tetradecanoyl-[acp]. Tetradecanoyl-[acp] + NAD+ <=> trans-Tetradec-2-enoyl-[acp] + NADH + H+ (R04966, EC 1.3.1.9). Catalysed by enoyl-[acyl-carrier protein] reductase I: A2G96_15515. Alternatively: Tetradecanoyl-[acp] + NADP+ <=> trans-Tetradec-2-enoyl-[acp] + NADPH + H+ (R04967, EC 1.3.1.10). Catalysed by enoyl-[acyl-carrier protein] reductase I: A2G96_15515.
25. Tetradecanoyl-[acp] + Malonyl-[acyl-carrier protein] <=> 3-Oxohexadecanoyl-[acp]. Tetradecanoyl-[acp] + Malonyl-[acyl-carrier protein] <=> 3-Oxohexadecanoyl-[acp] + CO2 + Acyl-carrier protein (R04968, EC 2.3.1.179, 2.3.1.41). Catalysed by 3-oxoacyl-[acyl-carrier-protein] synthase I: A2G96_25195; 3-oxoacyl-[acyl-carrier-protein] synthase II: A2G96_16055.
26. 3-Oxohexadecanoyl-[acp] <=> (3R)-3-Hydroxypalmitoyl-[acyl-carrier protein]. (3R)-3-Hydroxypalmitoyl-[acyl-carrier protein] + NADP+ <=> 3-Oxohexadecanoyl-[acp] + NADPH + H+ (R04543, EC 1.1.1.100). Catalysed by 3-oxoacyl-[acyl-carrier protein] reductase: fabG, A2G96_05410, A2G96_11530, A2G96_13795, A2G96_16625, A2G96_19670, A2G96_23370.
27. (3R)-3-Hydroxypalmitoyl-[acyl-carrier protein] <=> trans-Hexadec-2-enoyl-[acp]. (3R)-3-Hydroxypalmitoyl-[acyl-carrier protein] <=> trans-Hexadec-2-enoyl-[acp] + H2O (R04544, EC 4.2.1.59). Catalysed by 3-hydroxyacyl-[acyl-carrier-protein] dehydratase: fabZ.
28. trans-Hexadec-2-enoyl-[acp] <=> Hexadecanoyl-[acp]. Hexadecanoyl-[acp] + NAD+ <=> trans-Hexadec-2-enoyl-[acp] + NADH + H+ (R04969, EC 1.3.1.9). Catalysed by enoyl-[acyl-carrier protein] reductase I: A2G96_15515. Alternatively: Hexadecanoyl-[acp] + NADP+ <=> trans-Hexadec-2-enoyl-[acp] + NADPH + H+ (R04970, EC 1.3.1.10). Catalysed by enoyl-[acyl-carrier protein] reductase I: A2G96_15515.

beta-Oxidation (module M00087, complete in this genome):
1. Palmitoyl-CoA <=> trans-Hexadec-2-enoyl-CoA. Palmitoyl-CoA + FAD <=> trans-Hexadec-2-enoyl-CoA + FADH2 (R01279, EC 1.3.8.7, 1.3.8.8). Catalysed by acyl-CoA dehydrogenase: A2G96_02410, A2G96_06470, A2G96_15675, A2G96_16200, A2G96_16640, A2G96_23465, A2G96_24910; long-chain-acyl-CoA dehydrogenase: A2G96_22925, A2G96_23525.
2. trans-Hexadec-2-enoyl-CoA <=> (S)-3-Hydroxyhexadecanoyl-CoA. (S)-3-Hydroxyhexadecanoyl-CoA <=> trans-Hexadec-2-enoyl-CoA + H2O (R04738, EC 4.2.1.17). Catalysed by enoyl-CoA hydratase: A2G96_20335.
3. (S)-3-Hydroxyhexadecanoyl-CoA <=> 3-Oxopalmitoyl-CoA. (S)-3-Hydroxyhexadecanoyl-CoA + NAD+ <=> 3-Oxopalmitoyl-CoA + NADH + H+ (R04737, EC 1.1.1.35). Catalysed by 3-hydroxyacyl-CoA dehydrogenase: A2G96_03415, A2G96_10785, A2G96_22980, A2G96_30335.
4. 3-Oxopalmitoyl-CoA <=> Tetradecanoyl-CoA + Acetyl-CoA. Tetradecanoyl-CoA + Acetyl-CoA <=> CoA + 3-Oxopalmitoyl-CoA (R03991, EC 2.3.1.16). Catalysed by acetyl-CoA acyltransferase: A2G96_03420, A2G96_12180.
5. Tetradecanoyl-CoA <=> trans-Tetradec-2-enoyl-CoA. Tetradecanoyl-CoA + FAD <=> trans-Tetradec-2-enoyl-CoA + FADH2 (R03990, EC 1.3.8.7, 1.3.8.8). Catalysed by acyl-CoA dehydrogenase: A2G96_02410, A2G96_06470, A2G96_15675, A2G96_16200, A2G96_16640, A2G96_23465, A2G96_24910; long-chain-acyl-CoA dehydrogenase: A2G96_22925, A2G96_23525.
6. trans-Tetradec-2-enoyl-CoA <=> (S)-3-Hydroxytetradecanoyl-CoA. (S)-3-Hydroxytetradecanoyl-CoA <=> trans-Tetradec-2-enoyl-CoA + H2O (R04740, EC 4.2.1.17). Catalysed by enoyl-CoA hydratase: A2G96_20335.
7. (S)-3-Hydroxytetradecanoyl-CoA <=> 3-Oxotetradecanoyl-CoA. (S)-3-Hydroxytetradecanoyl-CoA + NAD+ <=> 3-Oxotetradecanoyl-CoA + NADH (R04739, EC 1.1.1.35). Catalysed by 3-hydroxyacyl-CoA dehydrogenase: A2G96_03415, A2G96_10785, A2G96_22980, A2G96_30335.
8. 3-Oxotetradecanoyl-CoA <=> Lauroyl-CoA + Acetyl-CoA. Lauroyl-CoA + Acetyl-CoA <=> CoA + 3-Oxotetradecanoyl-CoA (R03858, EC 2.3.1.16). Catalysed by acetyl-CoA acyltransferase: A2G96_03420, A2G96_12180.
9. Lauroyl-CoA <=> 2-trans-Dodecenoyl-CoA. Lauroyl-CoA + FAD <=> 2-trans-Dodecenoyl-CoA + FADH2 (R03857, EC 1.3.8.7, 1.3.8.8). Catalysed by acyl-CoA dehydrogenase: A2G96_02410, A2G96_06470, A2G96_15675, A2G96_16200, A2G96_16640, A2G96_23465, A2G96_24910; long-chain-acyl-CoA dehydrogenase: A2G96_22925, A2G96_23525.
10. 2-trans-Dodecenoyl-CoA <=> (S)-3-Hydroxydodecanoyl-CoA. (S)-3-Hydroxydodecanoyl-CoA <=> 2-trans-Dodecenoyl-CoA + H2O (R04170, EC 4.2.1.17). Catalysed by enoyl-CoA hydratase: A2G96_20335.
11. (S)-3-Hydroxydodecanoyl-CoA <=> 3-Oxododecanoyl-CoA. (S)-3-Hydroxydodecanoyl-CoA + NAD+ <=> 3-Oxododecanoyl-CoA + NADH + H+ (R04741, EC 1.1.1.35). Catalysed by 3-hydroxyacyl-CoA dehydrogenase: A2G96_03415, A2G96_10785, A2G96_22980, A2G96_30335.
12. 3-Oxododecanoyl-CoA <=> Decanoyl-CoA + Acetyl-CoA. Decanoyl-CoA + Acetyl-CoA <=> CoA + 3-Oxododecanoyl-CoA (R04742, EC 2.3.1.16). Catalysed by acetyl-CoA acyltransferase: A2G96_03420, A2G96_12180.
13. Decanoyl-CoA <=> trans-Dec-2-enoyl-CoA. Decanoyl-CoA + FAD <=> trans-Dec-2-enoyl-CoA + FADH2 (R04754, EC 1.3.8.7, 1.3.8.8). Catalysed by acyl-CoA dehydrogenase: A2G96_02410, A2G96_06470, A2G96_15675, A2G96_16200, A2G96_16640, A2G96_23465, A2G96_24910; long-chain-acyl-CoA dehydrogenase: A2G96_22925, A2G96_23525.
14. trans-Dec-2-enoyl-CoA <=> (S)-Hydroxydecanoyl-CoA. (S)-Hydroxydecanoyl-CoA <=> trans-Dec-2-enoyl-CoA + H2O (R04744, EC 4.2.1.17). Catalysed by enoyl-CoA hydratase: A2G96_20335.
15. (S)-Hydroxydecanoyl-CoA <=> 3-Oxodecanoyl-CoA. (S)-Hydroxydecanoyl-CoA + NAD+ <=> 3-Oxodecanoyl-CoA + NADH + H+ (R04743, EC 1.1.1.35). Catalysed by 3-hydroxyacyl-CoA dehydrogenase: A2G96_03415, A2G96_10785, A2G96_22980, A2G96_30335.
16. 3-Oxodecanoyl-CoA <=> Octanoyl-CoA + Acetyl-CoA. Octanoyl-CoA + Acetyl-CoA <=> CoA + 3-Oxodecanoyl-CoA (R03778, EC 2.3.1.16). Catalysed by acetyl-CoA acyltransferase: A2G96_03420, A2G96_12180.
17. Octanoyl-CoA <=> trans-Oct-2-enoyl-CoA. Octanoyl-CoA + FAD <=> trans-Oct-2-enoyl-CoA + FADH2 (R03777, EC 1.3.8.7, 1.3.8.8). Catalysed by acyl-CoA dehydrogenase: A2G96_02410, A2G96_06470, A2G96_15675, A2G96_16200, A2G96_16640, A2G96_23465, A2G96_24910; long-chain-acyl-CoA dehydrogenase: A2G96_22925, A2G96_23525.
18. trans-Oct-2-enoyl-CoA <=> (S)-3-Hydroxyoctanoyl-CoA. (S)-3-Hydroxyoctanoyl-CoA <=> trans-Oct-2-enoyl-CoA + H2O (R04746, EC 4.2.1.17). Catalysed by enoyl-CoA hydratase: A2G96_20335.
19. (S)-3-Hydroxyoctanoyl-CoA <=> 3-Oxooctanoyl-CoA. (S)-3-Hydroxyoctanoyl-CoA + NAD+ <=> 3-Oxooctanoyl-CoA + NADH + H+ (R04745, EC 1.1.1.35). Catalysed by 3-hydroxyacyl-CoA dehydrogenase: A2G96_03415, A2G96_10785, A2G96_22980, A2G96_30335.
20. 3-Oxooctanoyl-CoA <=> Hexanoyl-CoA + Acetyl-CoA. Hexanoyl-CoA + Acetyl-CoA <=> CoA + 3-Oxooctanoyl-CoA (R04747, EC 2.3.1.16). Catalysed by acetyl-CoA acyltransferase: A2G96_03420, A2G96_12180.
21. Hexanoyl-CoA <=> trans-Hex-2-enoyl-CoA. Hexanoyl-CoA + FAD <=> trans-Hex-2-enoyl-CoA + FADH2 (R04751, EC 1.3.8.1, 1.3.8.7, 1.3.8.8). Catalysed by butyryl-CoA dehydrogenase: A2G96_01940; acyl-CoA dehydrogenase: A2G96_02410, A2G96_06470, A2G96_15675, A2G96_16200, A2G96_16640, A2G96_23465, A2G96_24910; long-chain-acyl-CoA dehydrogenase: A2G96_22925, A2G96_23525.
22. trans-Hex-2-enoyl-CoA <=> (S)-Hydroxyhexanoyl-CoA. (S)-Hydroxyhexanoyl-CoA <=> trans-Hex-2-enoyl-CoA + H2O (R04749, EC 4.2.1.17). Catalysed by enoyl-CoA hydratase: A2G96_20335.
23. (S)-Hydroxyhexanoyl-CoA <=> 3-Oxohexanoyl-CoA. (S)-Hydroxyhexanoyl-CoA + NAD+ <=> 3-Oxohexanoyl-CoA + NADH + H+ (R04748, EC 1.1.1.35). Catalysed by 3-hydroxyacyl-CoA dehydrogenase: A2G96_03415, A2G96_10785, A2G96_22980, A2G96_30335.
24. 3-Oxohexanoyl-CoA <=> Butanoyl-CoA + Acetyl-CoA. Acetyl-CoA + Butanoyl-CoA <=> CoA + 3-Oxohexanoyl-CoA (R01177, EC 2.3.1.16, 2.3.1.9). Catalysed by acetyl-CoA C-acetyltransferase: A2G96_01930, A2G96_07170, A2G96_09330, A2G96_10265, A2G96_10300, A2G96_10795, A2G96_23775, A2G96_24900, A2G96_30330; acetyl-CoA acyltransferase: A2G96_03420, A2G96_12180.
25. Butanoyl-CoA <=> Crotonoyl-CoA. Butanoyl-CoA + FAD <=> FADH2 + Crotonoyl-CoA (R01175, EC 1.3.8.1, 1.3.8.7). Catalysed by butyryl-CoA dehydrogenase: A2G96_01940; acyl-CoA dehydrogenase: A2G96_02410, A2G96_06470, A2G96_15675, A2G96_16200, A2G96_16640, A2G96_23465, A2G96_24910.
26. Crotonoyl-CoA <=> (S)-3-Hydroxybutanoyl-CoA. (S)-3-Hydroxybutanoyl-CoA <=> Crotonoyl-CoA + H2O (R03026, EC 4.2.1.150, 4.2.1.17). Catalysed by enoyl-CoA hydratase: A2G96_20335; short-chain-enoyl-CoA hydratase: A2G96_16660.
27. (S)-3-Hydroxybutanoyl-CoA <=> Acetoacetyl-CoA. (S)-3-Hydroxybutanoyl-CoA + NAD+ <=> Acetoacetyl-CoA + NADH + H+ (R01975, EC 1.1.1.35). Catalysed by 3-hydroxyacyl-CoA dehydrogenase: A2G96_03415, A2G96_10785, A2G96_22980, A2G96_30335.
28. Acetoacetyl-CoA <=> Acetyl-CoA. 2 Acetyl-CoA <=> CoA + Acetoacetyl-CoA (R00238, EC 2.3.1.16, 2.3.1.9). Catalysed by acetyl-CoA C-acetyltransferase: A2G96_01930, A2G96_07170, A2G96_09330, A2G96_10265, A2G96_10300, A2G96_10795, A2G96_23775, A2G96_24900, A2G96_30330; acetyl-CoA acyltransferase: A2G96_03420, A2G96_12180.

Citrate cycle (TCA cycle, Krebs cycle) (module M00009, complete in this genome):
1. Acetyl-CoA + Oxaloacetate <=> Citrate. Citrate + CoA <=> Acetyl-CoA + H2O + Oxaloacetate (R00351, EC 2.3.3.1, 2.3.3.5). Catalysed by citrate synthase: A2G96_03470, A2G96_04610, gltA (A2G96_16370), A2G96_22080, A2G96_29235, A2G96_30575; 2-methylcitrate synthase: A2G96_12245, A2G96_16415.
2. Citrate <=> Isocitrate. Citrate <=> cis-Aconitate + H2O (R01325, EC 4.2.1.3). Catalysed by aconitate hydratase A / 2-methylisocitrate dehydratase: acnA (A2G96_16425). Then: Isocitrate <=> cis-Aconitate + H2O (R01900, EC 4.2.1.3). Catalysed by aconitate hydratase A / 2-methylisocitrate dehydratase: acnA. Alternatively: Citrate <=> Isocitrate (R01324, EC 4.2.1.3). Catalysed by aconitate hydratase A / 2-methylisocitrate dehydratase: acnA.
3. Isocitrate <=> 2-Oxoglutarate. Isocitrate + NADP+ <=> Oxalosuccinate + NADPH + H+ (R01899, EC 1.1.1.42). Catalysed by isocitrate dehydrogenase: A2G96_19135, A2G96_24335. Then: Oxalosuccinate <=> 2-Oxoglutarate + CO2 (R00268, EC 1.1.1.42). Catalysed by isocitrate dehydrogenase: A2G96_19135, A2G96_24335. Alternatively: Isocitrate + NADP+ <=> 2-Oxoglutarate + CO2 + NADPH + H+ (R00267, EC 1.1.1.42). Catalysed by isocitrate dehydrogenase: A2G96_19135, A2G96_24335.
4. 2-Oxoglutarate + Enzyme N6-(lipoyl)lysine => [Dihydrolipoyllysine-residue succinyltransferase] S-succinyldihydrolipoyllysine. 2-Oxoglutarate + Thiamin diphosphate <=> 3-Carboxy-1-hydroxypropyl-ThPP + CO2 (R00621, EC 1.2.4.2). Catalysed by 2-oxoglutarate dehydrogenase E1 component: sucA (A2G96_15065). Then: 3-Carboxy-1-hydroxypropyl-ThPP + Enzyme N6-(lipoyl)lysine <=> [Dihydrolipoyllysine-residue succinyltransferase] S-succinyldihydrolipoyllysine + Thiamin diphosphate (R03316, EC 1.2.4.2). Catalysed by 2-oxoglutarate dehydrogenase E1 component: sucA. Alternatively: 2-Oxoglutarate + Enzyme N6-(lipoyl)lysine <=> [Dihydrolipoyllysine-residue succinyltransferase] S-succinyldihydrolipoyllysine + CO2 (R01700, EC 1.2.4.2). Catalysed by 2-oxoglutarate dehydrogenase E1 component: sucA.
5. [Dihydrolipoyllysine-residue succinyltransferase] S-succinyldihydrolipoyllysine => Succinyl-CoA + Enzyme N6-(dihydrolipoyl)lysine. Succinyl-CoA + Enzyme N6-(dihydrolipoyl)lysine <=> CoA + [Dihydrolipoyllysine-residue succinyltransferase] S-succinyldihydrolipoyllysine (R02570, EC 2.3.1.61). Catalysed by 2-oxoglutarate dehydrogenase E2 component (dihydrolipoamide succinyltransferase): A2G96_15060.
6. Enzyme N6-(dihydrolipoyl)lysine <=> Enzyme N6-(lipoyl)lysine. Enzyme N6-(dihydrolipoyl)lysine + NAD+ <=> Enzyme N6-(lipoyl)lysine + NADH + H+ (R07618, EC 1.8.1.4). Catalysed by dihydrolipoyl dehydrogenase: A2G96_07565, A2G96_15055, A2G96_16645, A2G96_27265.
7. Succinyl-CoA <=> Succinate. ATP + Succinate + CoA <=> ADP + Orthophosphate + Succinyl-CoA (R00405, EC 6.2.1.5). Catalysed by succinyl-CoA synthetase alpha subunit: A2G96_03905; succinyl-CoA synthetase beta subunit: sucC (A2G96_03900). Alternatively: Succinyl-CoA + Acetate <=> Acetyl-CoA + Succinate (R10343, EC 2.8.3.18). Catalysed by succinyl-CoA:acetate CoA-transferase: A2G96_07470.
8. Succinate <=> Fumarate. Quinone + Succinate <=> Hydroquinone + Fumarate (R02164, EC 1.3.5.1). Catalysed by succinate dehydrogenase flavoprotein subunit: A2G96_16385; succinate dehydrogenase iron-sulfur subunit: sdhB (A2G96_16380); succinate dehydrogenase cytochrome b subunit: A2G96_16395; succinate dehydrogenase membrane anchor subunit: A2G96_16390; succinate dehydrogenase flavoprotein subunit: A2G96_22155; succinate dehydrogenase iron-sulfur subunit: A2G96_22140; succinate dehydrogenase subunit C: A2G96_22145; succinate dehydrogenase subunit D: A2G96_22150.
9. Fumarate <=> (S)-Malate. (S)-Malate <=> Fumarate + H2O (R01082, EC 4.2.1.2). Catalysed by fumarate hydratase, class I: A2G96_15880; fumarate hydratase, class II: A2G96_31585.
10. (S)-Malate <=> Oxaloacetate. (S)-Malate + NAD+ <=> Oxaloacetate + NADH + H+ (R00342, EC 1.1.1.37). Catalysed by malate dehydrogenase: A2G96_16405.

Tetrahydrofolate biosynthesis, GTP => THF (module M00126, complete in this genome):
1. GTP <=> Formamidopyrimidine nucleoside triphosphate. GTP + H2O <=> Formamidopyrimidine nucleoside triphosphate (R00428, EC 3.5.4.16). Catalysed by GTP cyclohydrolase IA: A2G96_28180; GTP cyclohydrolase IB: A2G96_17300.
2. Formamidopyrimidine nucleoside triphosphate <=> 2,5-Diaminopyrimidine nucleoside triphosphate. Formamidopyrimidine nucleoside triphosphate + H2O <=> 2,5-Diaminopyrimidine nucleoside triphosphate + Formate (R05046, EC 3.5.4.16). Catalysed by GTP cyclohydrolase IA: A2G96_28180; GTP cyclohydrolase IB: A2G96_17300.
3. 2,5-Diaminopyrimidine nucleoside triphosphate <=> 2,5-Diamino-6-(5'-triphosphoryl-3',4'-trihydroxy-2'-oxopentyl)-amino-4-oxopyrimidine (R05048, EC 3.5.4.16). Catalysed by GTP cyclohydrolase IA: A2G96_28180; GTP cyclohydrolase IB: A2G96_17300.
4. 2,5-Diamino-6-(5'-triphosphoryl-3',4'-trihydroxy-2'-oxopentyl)-amino-4-oxopyrimidine <=> 7,8-Dihydroneopterin 3'-triphosphate. 7,8-Dihydroneopterin 3'-triphosphate + H2O <=> 2,5-Diamino-6-(5'-triphosphoryl-3',4'-trihydroxy-2'-oxopentyl)-amino-4-oxopyrimidine (R04639, EC 3.5.4.16). Catalysed by GTP cyclohydrolase IA: A2G96_28180; GTP cyclohydrolase IB: A2G96_17300.
5. 7,8-Dihydroneopterin 3'-triphosphate <=> Dihydroneopterin phosphate. 7,8-Dihydroneopterin 3'-triphosphate + H2O <=> Dihydroneopterin phosphate + Diphosphate (R04638, EC 3.6.1.67). Catalysed by dihydroneopterin triphosphate diphosphatase: A2G96_03385.
6. Dihydroneopterin phosphate <=> 7,8-Dihydroneopterin. Reaction R04621. No gene is listed for this step.
7. 7,8-Dihydroneopterin <=> 6-(Hydroxymethyl)-7,8-dihydropterin. 7,8-Dihydroneopterin <=> Glycolaldehyde + 6-(Hydroxymethyl)-7,8-dihydropterin (R03504, EC 4.1.2.25). Catalysed by 7,8-dihydroneopterin aldolase/epimerase/oxygenase: A2G96_02370.
8. 6-(Hydroxymethyl)-7,8-dihydropterin <=> 6-Hydroxymethyl-7,8-dihydropterin diphosphate. ATP + 6-(Hydroxymethyl)-7,8-dihydropterin <=> AMP + 6-Hydroxymethyl-7,8-dihydropterin diphosphate (R03503, EC 2.7.6.3). Catalysed by 2-amino-4-hydroxy-6-hydroxymethyldihydropteridine diphosphokinase: A2G96_19265.
9. From the product of step 7: 6-(Hydroxymethyl)-7,8-dihydropterin <=> Dihydropteroate. 6-(Hydroxymethyl)-7,8-dihydropterin + 4-Aminobenzoate <=> Dihydropteroate + H2O (R03066, EC 2.5.1.15). Catalysed by dihydropteroate synthase: A2G96_15615.
10. From the product of step 8: 6-Hydroxymethyl-7,8-dihydropterin diphosphate <=> Dihydropteroate. 6-Hydroxymethyl-7,8-dihydropterin diphosphate + 4-Aminobenzoate <=> Diphosphate + Dihydropteroate (R03067, EC 2.5.1.15). Catalysed by dihydropteroate synthase: A2G96_15615.
11. Dihydropteroate <=> Dihydrofolate. ATP + Dihydropteroate + L-Glutamate <=> ADP + Orthophosphate + Dihydrofolate (R02237, EC 6.3.2.12, 6.3.2.17). Catalysed by dihydrofolate synthase / folylpolyglutamate synthase: A2G96_16285.
12. Dihydrofolate <=> Tetrahydrofolate. Tetrahydrofolate + NAD+ <=> Dihydrofolate + NADH + H+ (R00936, EC 1.5.1.3). Catalysed by dihydrofolate reductase: A2G96_17155. Alternatively: Tetrahydrofolate + NADP+ <=> Dihydrofolate + NADPH + H+ (R00939, EC 1.5.1.3). Catalysed by dihydrofolate reductase: A2G96_17155.

De novo purine biosynthesis, PRPP + glutamine => IMP (module M00048, complete in this genome):
1. 5-Phospho-alpha-D-ribose 1-diphosphate + L-Glutamine <=> 5-Phosphoribosylamine. 5-Phosphoribosylamine + Diphosphate + L-Glutamate <=> L-Glutamine + 5-Phospho-alpha-D-ribose 1-diphosphate + H2O (R01072, EC 2.4.2.14). Catalysed by amidophosphoribosyltransferase: A2G96_16270.
2. 5-Phosphoribosylamine <=> 5'-Phosphoribosylglycinamide. ATP + 5-Phosphoribosylamine + Glycine <=> ADP + Orthophosphate + 5'-Phosphoribosylglycinamide (R04144, EC 6.3.4.13). Catalysed by phosphoribosylamine---glycine ligase: A2G96_05325.
3. 5'-Phosphoribosylglycinamide <=> 5'-Phosphoribosyl-N-formylglycinamide. 10-Formyltetrahydrofolate + 5'-Phosphoribosylglycinamide <=> Tetrahydrofolate + 5'-Phosphoribosyl-N-formylglycinamide (R04325, EC 2.1.2.2). Catalysed by phosphoribosylglycinamide formyltransferase 1: A2G96_19065. Alternatively: Formate + ATP + 5'-Phosphoribosylglycinamide <=> ADP + Orthophosphate + 5'-Phosphoribosyl-N-formylglycinamide (R06974, EC 6.3.1.21). Catalysed by phosphoribosylglycinamide formyltransferase 2: A2G96_12210.
4. 5'-Phosphoribosyl-N-formylglycinamide <=> 2-(Formamido)-N1-(5'-phosphoribosyl)acetamidine. ATP + 5'-Phosphoribosyl-N-formylglycinamide + L-Glutamine + H2O <=> ADP + Orthophosphate + 2-(Formamido)-N1-(5'-phosphoribosyl)acetamidine + L-Glutamate (R04463, EC 6.3.5.3). Catalysed by phosphoribosylformylglycinamidine synthase: A2G96_10715.
5. 2-(Formamido)-N1-(5'-phosphoribosyl)acetamidine <=> Aminoimidazole ribotide. ATP + 2-(Formamido)-N1-(5'-phosphoribosyl)acetamidine <=> ADP + Orthophosphate + Aminoimidazole ribotide (R04208, EC 6.3.3.1). Catalysed by phosphoribosylformylglycinamidine cyclo-ligase: A2G96_19240.
6. Aminoimidazole ribotide <=> 5-Carboxyamino-1-(5-phospho-D-ribosyl)imidazole. ATP + Aminoimidazole ribotide + HCO3- <=> ADP + Orthophosphate + 5-Carboxyamino-1-(5-phospho-D-ribosyl)imidazole (R07404, EC 6.3.4.18). Catalysed by 5-(carboxyamino)imidazole ribonucleotide synthase: A2G96_04015.
7. 5-Carboxyamino-1-(5-phospho-D-ribosyl)imidazole <=> 1-(5-Phospho-D-ribosyl)-5-amino-4-imidazolecarboxylate (R07405, EC 5.4.99.18). Catalysed by 5-(carboxyamino)imidazole ribonucleotide mutase: A2G96_04010.
8. 1-(5-Phospho-D-ribosyl)-5-amino-4-imidazolecarboxylate <=> 1-(5'-Phosphoribosyl)-5-amino-4-(N-succinocarboxamide)-imidazole. ATP + 1-(5-Phospho-D-ribosyl)-5-amino-4-imidazolecarboxylate + L-Aspartate <=> ADP + Orthophosphate + 1-(5'-Phosphoribosyl)-5-amino-4-(N-succinocarboxamide)-imidazole (R04591, EC 6.3.2.6). Catalysed by phosphoribosylaminoimidazole-succinocarboxamide synthase: A2G96_04005.
9. 1-(5'-Phosphoribosyl)-5-amino-4-(N-succinocarboxamide)-imidazole <=> 1-(5'-Phosphoribosyl)-5-amino-4-imidazolecarboxamide. 1-(5'-Phosphoribosyl)-5-amino-4-(N-succinocarboxamide)-imidazole <=> Fumarate + 1-(5'-Phosphoribosyl)-5-amino-4-imidazolecarboxamide (R04559, EC 4.3.2.2). Catalysed by adenylosuccinate lyase: A2G96_19480.
10. 1-(5'-Phosphoribosyl)-5-amino-4-imidazolecarboxamide <=> 1-(5'-Phosphoribosyl)-5-formamido-4-imidazolecarboxamide. 10-Formyltetrahydrofolate + 1-(5'-Phosphoribosyl)-5-amino-4-imidazolecarboxamide <=> Tetrahydrofolate + 1-(5'-Phosphoribosyl)-5-formamido-4-imidazolecarboxamide (R04560, EC 2.1.2.3). Catalysed by phosphoribosylaminoimidazolecarboxamide formyltransferase / IMP cyclohydrolase: purH (A2G96_03675).
11. 1-(5'-Phosphoribosyl)-5-formamido-4-imidazolecarboxamide <=> IMP. IMP + H2O <=> 1-(5'-Phosphoribosyl)-5-formamido-4-imidazolecarboxamide (R01127, EC 3.5.4.10). Catalysed by phosphoribosylaminoimidazolecarboxamide formyltransferase / IMP cyclohydrolase: purH.

Catechol meta-cleavage, catechol => acetyl-CoA / 4-methylcatechol => propanoyl-CoA (module M00569, complete in this genome):
1. Catechol <=> 2-Hydroxymuconate semialdehyde. Catechol + Oxygen <=> 2-Hydroxymuconate semialdehyde (R00816, EC 1.13.11.2). Catalysed by catechol 2,3-dioxygenase: A2G96_22760.
2. 2-Hydroxymuconate semialdehyde <=> 2-Hydroxymuconate. 2-Hydroxymuconate semialdehyde + NAD+ + H2O <=> 2-Hydroxymuconate + NADH + H+ (R02762, EC 1.2.1.85). Catalysed by aminomuconate-semialdehyde/2-hydroxymuconate-6-semialdehyde dehydrogenase: A2G96_09310, A2G96_22765.
3. 2-Hydroxymuconate <=> gamma-Oxalocrotonate (R03966, EC 5.3.2.6). Catalysed by 4-oxalocrotonate tautomerase: A2G96_17405, A2G96_19760, A2G96_22780.
4. gamma-Oxalocrotonate <=> 2-Hydroxy-2,4-pentadienoate. gamma-Oxalocrotonate <=> 2-Hydroxy-2,4-pentadienoate + CO2 (R02602, EC 4.1.1.77). Catalysed by 2-oxo-3-hexenedioate decarboxylase: A2G96_22775.
5. 2-Hydroxy-2,4-pentadienoate <=> 4-Hydroxy-2-oxopentanoate. 2-Hydroxy-2,4-pentadienoate + H2O <=> 4-Hydroxy-2-oxopentanoate (R02601, EC 4.2.1.80). Catalysed by 2-oxopent-4-enoate/cis-2-oxohex-4-enoate hydratase: A2G96_22770.
6. 4-Hydroxy-2-oxopentanoate <=> Pyruvate + Acetaldehyde. Acetaldehyde + Pyruvate <=> 4-Hydroxy-2-oxopentanoate (R00750, EC 4.1.3.39). Catalysed by 4-hydroxy 2-oxovalerate aldolase: A2G96_22790.
7. Acetaldehyde <=> Acetyl-CoA. Acetaldehyde + CoA + NAD+ <=> Acetyl-CoA + NADH + H+ (R00228, EC 1.2.1.10). Catalysed by acetaldehyde dehydrogenase: A2G96_22785.
8. New starting compound: 4-Methylcatechol <=> 2-Hydroxy-5-methyl-cis,cis-muconic semialdehyde. 4-Methylcatechol + Oxygen <=> 2-Hydroxy-5-methyl-cis,cis-muconic semialdehyde (R05295, EC 1.13.11.2). Catalysed by catechol 2,3-dioxygenase: A2G96_22760.
9. 2-Hydroxy-5-methyl-cis,cis-muconic semialdehyde <=> 2-Hydroxy-5-methyl-cis,cis-muconate. 2-Hydroxy-5-methyl-cis,cis-muconic semialdehyde + NAD+ + H2O <=> 2-Hydroxy-5-methyl-cis,cis-muconate + NADH + H+ (R05353, EC 1.2.1.85). Catalysed by aminomuconate-semialdehyde/2-hydroxymuconate-6-semialdehyde dehydrogenase: A2G96_09310, A2G96_22765.
10. 2-Hydroxy-5-methyl-cis,cis-muconate <=> 2-Oxo-5-methyl-cis-muconate (R05389, EC 5.3.2.6). Catalysed by 4-oxalocrotonate tautomerase: A2G96_17405, A2G96_19760, A2G96_22780.
11. 2-Oxo-5-methyl-cis-muconate <=> 2-Hydroxy-cis-hex-2,4-dienoate. 2-Oxo-5-methyl-cis-muconate <=> 2-Hydroxy-cis-hex-2,4-dienoate + CO2 (R05374, EC 4.1.1.77). Catalysed by 2-oxo-3-hexenedioate decarboxylase: A2G96_22775.
